# Lysosome - Vibrio sp. dhg
KEGG pathway vid04142
Organism: Vibrio sp. dhg (Prokaryotes > Bacteria > other Gammaproteobacteria > Vibrio)
The steps and any description are KEGG's general ones. This genome's genes are matched to them by orthology.
Only part of this genome's gene assignments is listed here.
Class: Cellular Processes > Transport and catabolism

Lysosomes are membrane-delimited organelles in animal cells serving as the cell's main digestive compartment to which all sorts of macromolecules are delivered for degradation. They contain more than 40 hydrolases in an acidic environment (pH of about 5). After synthesis in the ER, lysosomal enzymes are decorated with mannose-6-phosphate residues, which are recognized by mannose-6-phosphate receptors in the trans-Golgi network. They are packaged into clathrin-coated vesicles and are transported to late endosomes. Substances for digestion are acquired by the lysosomes via a series of processes including endocytosis, phagocytosis, and autophagy.

## Genes
* DBX26_10200: alpha-L-fucosidase [K01206; EC 3.2.1.51]
* DBX26_08440: beta-N-acetylhexosaminidase [K12373; EC 3.2.1.52]
* DBX26_12130: beta-hexosaminidase [K12373; EC 3.2.1.52]
